One subsystem of F_prausnitzii_A2165 (cumbof/muODE), a genome-scale metabolic model of an organism or community that the file does not name: 13 reactions and 1 gene.

- ATP + 2'-Deoxy-5-hydroxymethylcytidine-5'-diphosphate <=> ADP + 2'-Deoxy-5-hydroxymethylcytidine-5'-triphosphate in the cytosol. ATP:2'-deoxy-5-hydroxymethylcytidine-5'-diphosphate phosphotransferase (EC 2.7.4.6), encoded by CP022479_1_2035.
- ATP + UDP <=> ADP + UTP in the cytosol. ATP:UDP phosphotransferase (EC 2.7.4.6), encoded by CP022479_1_2035.
- ATP + GDP <=> ADP + GTP in the cytosol. ATP:GDP phosphotransferase (EC 2.7.4.6), encoded by CP022479_1_2035.
- ATP + NDP <=> ADP + NTP in the cytosol. ATP:nucleoside-diphosphate phosphotransferase (EC 2.7.4.6), encoded by CP022479_1_2035.
- ATP + CDP <=> ADP + CTP in the cytosol. ATP:CDP phosphotransferase (EC 2.7.4.6), encoded by CP022479_1_2035.
- ATP + IDP <=> ADP + ITP in the cytosol. ATP:IDP phosphotransferase (EC 2.7.4.6), encoded by CP022479_1_2035.
- H+ + ATP + dAMP <=> ADP + dADP in the cytosol. ATP:dAMP phosphotransferase (EC 2.7.4.3), encoded by CP022479_1_2035.
- ATP + dADP <=> ADP + dATP in the cytosol. ATP:dADP phosphotransferase (EC 2.7.4.6), encoded by CP022479_1_2035.
- ATP + dGDP <=> ADP + dGTP in the cytosol. ATP:dGDP phosphotransferase (EC 2.7.4.6), encoded by CP022479_1_2035.
- ATP + dTDP <=> ADP + TTP in the cytosol. ATP:dTDP phosphotransferase (EC 2.7.4.6), encoded by CP022479_1_2035.
- ATP + dCDP <=> ADP + dCTP in the cytosol. ATP:dCDP phosphotransferase (EC 2.7.4.6), encoded by CP022479_1_2035.
- ATP + dUDP <=> ADP + dUTP in the cytosol. ATP:dUDP phosphotransferase (EC 2.7.4.6), encoded by CP022479_1_2035.
- ATP + dIDP <=> ADP + dITP in the cytosol. ATP:dIDP phosphotransferase (EC 2.7.4.6), encoded by CP022479_1_2035.

Subsystem: purine deoxyribonucleosides salvage